Pathway: Carotenoid biosynthesis - Saccharolobus solfataricus SARC-C
KEGG pathway ssof00906
Organism: Saccharolobus solfataricus SARC-C (Prokaryotes > Archaea > Thermoproteota > Saccharolobus)
Projected from a reference pathway through KEGG orthologs, so not all of it need apply to this organism.
Class: Metabolism > Metabolism of terpenoids and polyketides

Lycopene biosynthesis, geranylgeranyl-PP => lycopene (module M00097, complete in this genome)
1. Geranylgeranyl diphosphate => Prephytoene diphosphate. 2 Geranylgeranyl diphosphate <=> Diphosphate + Prephytoene diphosphate (R02065, EC 2.5.1.32). Catalysed by 15-cis-phytoene synthase: SULC_0694.
2. Prephytoene diphosphate => 15-cis-Phytoene. Prephytoene diphosphate <=> Diphosphate + 15-cis-Phytoene (R04218, EC 2.5.1.32). Catalysed by 15-cis-phytoene synthase: SULC_0694.
3. 15-cis-Phytoene => 15,9'-dicis-Phytofluene. Reaction R09653. No gene is listed for this step.
4. 15,9'-dicis-Phytofluene => 9,15,9'-tricis-zeta-Carotene. Reaction R09654. No gene is listed for this step.
5. 9,15,9'-tricis-zeta-Carotene => 9,9'-dicis-zeta-Carotene. Reaction R09655. No gene is listed for this step.
6. 9,9'-dicis-zeta-Carotene => 7,9,9'-tricis-Neurosporene. Reaction R09656. No gene is listed for this step.
7. 7,9,9'-tricis-Neurosporene => 7,9,7',9'-tetracis-Lycopene. Reaction R09658. No gene is listed for this step.
8. 7,9,7',9'-tetracis-Lycopene => Lycopene. Reaction R07512. No gene is listed for this step.
9. From the product of step 2: 15-cis-Phytoene => all-trans-Phytofluene. 15-cis-Phytoene + Acceptor <=> all-trans-Phytofluene + Reduced acceptor (R09692, EC 1.3.99.28, 1.3.99.29, 1.3.99.31). Catalysed by phytoene desaturase: SULC_0696.
10. all-trans-Phytofluene => all-trans-zeta-Carotene. all-trans-Phytofluene + Acceptor <=> all-trans-zeta-Carotene + Reduced acceptor (R04787, EC 1.3.99.28, 1.3.99.29, 1.3.99.31). Catalysed by phytoene desaturase: SULC_0696.
11. all-trans-zeta-Carotene => all-trans-Neurosporene. all-trans-zeta-Carotene + Reduced acceptor + Oxygen <=> all-trans-Neurosporene + 2 H2O + Acceptor (R04798, EC 1.3.99.26, 1.3.99.28, 1.3.99.31). Catalysed by phytoene desaturase: SULC_0696.
12. all-trans-Neurosporene => Lycopene. all-trans-Neurosporene + Reduced acceptor + Oxygen <=> Lycopene + Acceptor + 2 H2O (R04800, EC 1.3.99.26, 1.3.99.31). Catalysed by phytoene desaturase: SULC_0696.

Zeaxanthin biosynthesis, lycopene => beta-carotene => zeaxanthin (module M01045, partly present)
1. Lycopene => gamma-Carotene. Reaction R05341. No gene is listed for this step.
2. gamma-Carotene => beta-Carotene. Reaction R03824. No gene is listed for this step.
3. beta-Carotene => beta-Cryptoxanthin. beta-Carotene + 2 Reduced ferredoxin + H+ + Oxygen <=> beta-Cryptoxanthin + 2 Oxidized ferredoxin + H2O (R07558, EC 1.14.15.24). Catalysed by beta-carotene 3-hydroxylase: SULC_0695.
4. beta-Cryptoxanthin => Zeaxanthin. beta-Cryptoxanthin + 2 Reduced ferredoxin + H+ + Oxygen <=> Zeaxanthin + 2 Oxidized ferredoxin + H2O (R07559, EC 1.14.15.24). Catalysed by beta-carotene 3-hydroxylase: SULC_0695.

Further reactions
- alpha-Carotene => Zeinoxanthin. alpha-Carotene + 2 Reduced ferredoxin + H+ + Oxygen <=> Zeinoxanthin + 2 Oxidized ferredoxin + H2O (R07530, EC 1.14.15.24). Catalysed by beta-carotene 3-hydroxylase: SULC_0695.
- Canthaxanthin => Phoenicoxanthin. Canthaxanthin + 2 Reduced ferredoxin + H+ + Oxygen <=> Phoenicoxanthin + 2 Oxidized ferredoxin + H2O (R07568, EC 1.14.15.24). Catalysed by beta-carotene 3-hydroxylase: SULC_0695.
- Phoenicoxanthin => Astaxanthin. Phoenicoxanthin + 2 Reduced ferredoxin + H+ + Oxygen <=> Astaxanthin + 2 Oxidized ferredoxin + H2O (R07572, EC 1.14.15.24). Catalysed by beta-carotene 3-hydroxylase: SULC_0695.
- Prephytoene diphosphate => 15-cis-Phytoene. Prephytoene diphosphate <=> all-trans-Phytoene + Diphosphate (R07270, EC 2.5.1.32). Catalysed by 15-cis-phytoene synthase: SULC_0694.
- alpha-Cryptoxanthin => Lutein. alpha-Cryptoxanthin + 2 Reduced ferredoxin + H+ + Oxygen <=> Lutein + 2 Oxidized ferredoxin + H2O (R07851, EC 1.14.15.24). Catalysed by beta-carotene 3-hydroxylase: SULC_0695.
- Echinenone => 3'-Hydroxyechinenone. Echinenone + 2 Reduced ferredoxin + H+ + Oxygen <=> 3'-Hydroxyechinenone + 2 Oxidized ferredoxin + H2O (R07561, EC 1.14.15.24). Catalysed by beta-carotene 3-hydroxylase: SULC_0695.
- 3'-Hydroxyechinenone => Adonixanthin. 3'-Hydroxyechinenone + 2 Reduced ferredoxin + H+ + Oxygen <=> Adonixanthin + 2 Oxidized ferredoxin + H2O (R07569, EC 1.14.15.24). Catalysed by beta-carotene 3-hydroxylase: SULC_0695.
- Echinenone => 3-Hydroxyechinenone. Echinenone + 2 Reduced ferredoxin + H+ + Oxygen <=> 3-Hydroxyechinenone + 2 Oxidized ferredoxin + H2O (R07562, EC 1.14.15.24). Catalysed by beta-carotene 3-hydroxylase: SULC_0695.
- 3-Hydroxyechinenone => Adonixanthin. 3-Hydroxyechinenone + 2 Reduced ferredoxin + H+ + Oxygen <=> Adonixanthin + 2 Oxidized ferredoxin + H2O (R07570, EC 1.14.15.24). Catalysed by beta-carotene 3-hydroxylase: SULC_0695.

Modules complete in this genome
- Lycopene biosynthesis, geranylgeranyl-PP => lycopene (M00097)
